Cardiolipin Biosynthesis CL(16:0/18:0/20:2(11Z,14Z)/18:1(9Z)) (SMP0693751)

Organism: Rattus norvegicus
Category: Metabolite Pathway / Metabolic
Propagated by homology from SMP0238135

Description
Cardiolipin (CL) is an important component of the inner mitochondrial membrane where it constitutes about 20% of the total lipid composition. It is essential for the optimal function of numerous enzymes that are involved in mitochondrial energy metabolism (Wikipedia). Cardiolipin biosynthesis occurs mainly in the mitochondria, but there also exists an alternative synthesis route for CDP-diacylglycerol that takes place in the endoplasmic reticulum. This second route may supplement this pathway. All membrane-localized enzymes are coloured dark green in the image. First, dihydroxyacetone phosphate (or glycerone phosphate) from glycolysis is used by the cytosolic enzyme glycerol-3-phosphate dehydrogenase [NAD(+)] to synthesize sn-glycerol 3-phosphate. Second, the mitochondrial outer membrane enzyme glycerol-3-phosphate acyltransferase esterifies an acyl-group to the sn-1 position of sn-glycerol 3-phosphate to form 1-acyl-sn-glycerol 3-phosphate (lysophosphatidic acid or LPA). Third, the enzyme 1-acyl-sn-glycerol-3-phosphate acyltransferase converts LPA into phosphatidic acid (PA or 1,2-diacyl-sn-glycerol 3-phosphate) by esterifying an acyl-group to the sn-2 position of the glycerol backbone. PA is then transferred to the inner mitochondrial membrane to continue cardiolipin synthesis. Fourth, magnesium-dependent phosphatidate cytidylyltransferase catalyzes the conversion of PA into CDP-diacylglycerol. Fifth, CDP-diacylglycerol--glycerol-3-phosphate 3-phosphatidyltransferase synthesizes phosphatidylglycerophosphate (PGP). Sixth, phosphatidylglycerophosphatase and protein-tyrosine phosphatase dephosphorylates PGP to form phosphatidylglycerol (PG). Last, cardiolipin synthase catalyzes the synthesis of cardiolipin by transferring a phosphatidyl group from a second CDP-diacylglycerol to PG. It requires a divalent metal cation cofactor.

References
PMID 15057822, PMID 22673903, PMID 15489334, PMID 15632090